Biosynthesis of secondary metabolites - Porphyromonas cangingivalis (part 1 of 2)
KEGG pathway pcag01110
Organism: Porphyromonas cangingivalis (Prokaryotes > Bacteria > Bacteroidota > Porphyromonas)
The steps and any description are KEGG's general ones. This genome's genes are matched to them by orthology.
Class: Pathway map

## Riboflavin biosynthesis, plants and bacteria, GTP => riboflavin/FMN/FAD (module M00125, complete in this genome)
(1) GTP <=> 2,5-Diamino-6-(5-phospho-D-ribosylamino)pyrimidin-4(3H)-one. GTP + 4 H2O <=> Formate + 2,5-Diamino-6-(5-phospho-D-ribosylamino)pyrimidin-4(3H)-one + 2 Orthophosphate (R00425, EC 3.5.4.25). Catalysed by 3,4-dihydroxy 2-butanone 4-phosphate synthase / GTP cyclohydrolase II: ribBA (NCTC12856_00819).
(2) 2,5-Diamino-6-(5-phospho-D-ribosylamino)pyrimidin-4(3H)-one <=> 5-Amino-6-(5'-phosphoribosylamino)uracil. 2,5-Diamino-6-(5-phospho-D-ribosylamino)pyrimidin-4(3H)-one + H2O <=> 5-Amino-6-(5'-phosphoribosylamino)uracil + Ammonia (R03459, EC 3.5.4.26). Catalysed by diaminohydroxyphosphoribosylaminopyrimidine deaminase / 5-amino-6-(5-phosphoribosylamino)uracil reductase: ribD (NCTC12856_00765).
(3) 5-Amino-6-(5'-phosphoribosylamino)uracil <=> 5-Amino-6-(5'-phospho-D-ribitylamino)uracil. 5-Amino-6-(5'-phospho-D-ribitylamino)uracil + NADP+ <=> 5-Amino-6-(5'-phosphoribosylamino)uracil + NADPH + H+ (R03458, EC 1.1.1.193). Catalysed by diaminohydroxyphosphoribosylaminopyrimidine deaminase / 5-amino-6-(5-phosphoribosylamino)uracil reductase: ribD.
(4) 5-Amino-6-(5'-phospho-D-ribitylamino)uracil <=> 5-Amino-6-(1-D-ribitylamino)uracil. 5-Amino-6-(5'-phospho-D-ribitylamino)uracil + H2O <=> 5-Amino-6-(1-D-ribitylamino)uracil + Orthophosphate (R07280, EC 3.1.3.104). Catalysed by 5-amino-6-(5-phospho-D-ribitylamino)uracil phosphatase: yihX (NCTC12856_00666).
(5) New starting compound: D-Ribulose 5-phosphate <=> L-3,4-Dihydroxybutan-2-one 4-phosphate. D-Ribulose 5-phosphate <=> L-3,4-Dihydroxybutan-2-one 4-phosphate + Formate (R07281, EC 4.1.99.12). Catalysed by 3,4-dihydroxy 2-butanone 4-phosphate synthase / GTP cyclohydrolase II: ribBA.
(6) 5-Amino-6-(1-D-ribitylamino)uracil + L-3,4-Dihydroxybutan-2-one 4-phosphate <=> 6,7-Dimethyl-8-(D-ribityl)lumazine. 5-Amino-6-(1-D-ribitylamino)uracil + L-3,4-Dihydroxybutan-2-one 4-phosphate <=> 6,7-Dimethyl-8-(D-ribityl)lumazine + 2 H2O + Orthophosphate (R04457, EC 2.5.1.78). Catalysed by 6,7-dimethyl-8-ribityllumazine synthase: ribH (NCTC12856_00774).
(7) 6,7-Dimethyl-8-(D-ribityl)lumazine <=> Riboflavin. 2 6,7-Dimethyl-8-(D-ribityl)lumazine <=> Riboflavin + 5-Amino-6-(1-D-ribitylamino)uracil (R00066, EC 2.5.1.9). Catalysed by riboflavin synthase: ribE (NCTC12856_00996).
(8) Riboflavin <=> FMN. ATP + Riboflavin <=> ADP + FMN (R00549, EC 2.7.1.26). Catalysed by riboflavin kinase / FMN adenylyltransferase: ribF (NCTC12856_00682).
(9) FMN <=> FAD. ATP + FMN <=> Diphosphate + FAD (R00161, EC 2.7.7.2). Catalysed by riboflavin kinase / FMN adenylyltransferase: ribF.

## C5 isoprenoid biosynthesis, non-mevalonate pathway (module M00096, complete in this genome)
(1) D-Glyceraldehyde 3-phosphate + Pyruvate <=> 1-Deoxy-D-xylulose 5-phosphate. Pyruvate + D-Glyceraldehyde 3-phosphate <=> 1-Deoxy-D-xylulose 5-phosphate + CO2 (R05636, EC 2.2.1.7). Catalysed by 1-deoxy-D-xylulose-5-phosphate synthase: dxs (NCTC12856_01870).
(2) 1-Deoxy-D-xylulose 5-phosphate <=> 2-C-Methyl-D-erythritol 4-phosphate. 2-C-Methyl-D-erythritol 4-phosphate + NADP+ <=> 1-Deoxy-D-xylulose 5-phosphate + NADPH + H+ (R05688, EC 1.1.1.267). Catalysed by 1-deoxy-D-xylulose-5-phosphate reductoisomerase: dxr (NCTC12856_00621).
(3) 2-C-Methyl-D-erythritol 4-phosphate <=> 4-(Cytidine 5'-diphospho)-2-C-methyl-D-erythritol. 2-C-Methyl-D-erythritol 4-phosphate + CTP <=> 4-(Cytidine 5'-diphospho)-2-C-methyl-D-erythritol + Diphosphate (R05633, EC 2.7.7.60). Catalysed by 2-C-methyl-D-erythritol 4-phosphate cytidylyltransferase: ispD (NCTC12856_01831).
(4) 4-(Cytidine 5'-diphospho)-2-C-methyl-D-erythritol <=> 2-Phospho-4-(cytidine 5'-diphospho)-2-C-methyl-D-erythritol. 4-(Cytidine 5'-diphospho)-2-C-methyl-D-erythritol + ATP <=> 2-Phospho-4-(cytidine 5'-diphospho)-2-C-methyl-D-erythritol + ADP (R05634, EC 2.7.1.148). Catalysed by 4-diphosphocytidyl-2-C-methyl-D-erythritol kinase: ispE (NCTC12856_00469).
(5) 2-Phospho-4-(cytidine 5'-diphospho)-2-C-methyl-D-erythritol <=> 2-C-Methyl-D-erythritol 2,4-cyclodiphosphate. 2-Phospho-4-(cytidine 5'-diphospho)-2-C-methyl-D-erythritol <=> 2-C-Methyl-D-erythritol 2,4-cyclodiphosphate + CMP (R05637, EC 4.6.1.12). Catalysed by 2-C-methyl-D-erythritol 2,4-cyclodiphosphate synthase: ispF (NCTC12856_00840).
(6) 2-C-Methyl-D-erythritol 2,4-cyclodiphosphate <=> 1-Hydroxy-2-methyl-2-butenyl 4-diphosphate. 2-C-Methyl-D-erythritol 2,4-cyclodiphosphate + 2 Reduced ferredoxin <=> 1-Hydroxy-2-methyl-2-butenyl 4-diphosphate + H2O + 2 Oxidized ferredoxin (R08689, EC 1.17.7.1). Catalysed by (E)-4-hydroxy-3-methylbut-2-enyl-diphosphate synthase: ispG (NCTC12856_00861). Alternatively: 1-Hydroxy-2-methyl-2-butenyl 4-diphosphate + H2O + Oxidized flavodoxin <=> 2-C-Methyl-D-erythritol 2,4-cyclodiphosphate + Reduced flavodoxin (R10859, EC 1.17.7.3). Catalysed by (E)-4-hydroxy-3-methylbut-2-enyl-diphosphate synthase: ispG.
(7) 1-Hydroxy-2-methyl-2-butenyl 4-diphosphate <=> Isopentenyl diphosphate. 1-Hydroxy-2-methyl-2-butenyl 4-diphosphate + 2 Reduced ferredoxin + 2 H+ <=> Isopentenyl diphosphate + 2 Oxidized ferredoxin + H2O (R05884, EC 1.17.7.4). Catalysed by 4-hydroxy-3-methylbut-2-en-1-yl diphosphate reductase: ispH (NCTC12856_00617).
(8) Isopentenyl diphosphate <=> Dimethylallyl diphosphate (R01123, EC 5.3.3.2). Catalysed by isopentenyl-diphosphate Delta-isomerase: idi (NCTC12856_01442).

## Siroheme biosynthesis, glutamyl-tRNA => siroheme (module M00846, complete in this genome)
(1) L-Glutamyl-tRNA(Glu) <=> (S)-4-Amino-5-oxopentanoate. L-Glutamyl-tRNA(Glu) + NADPH + H+ <=> (S)-4-Amino-5-oxopentanoate + tRNA(Glu) + NADP+ (R04109, EC 1.2.1.70). Catalysed by glutamyl-tRNA reductase: hemA (NCTC12856_00732).
(2) (S)-4-Amino-5-oxopentanoate <=> 5-Aminolevulinate. 5-Aminolevulinate <=> (S)-4-Amino-5-oxopentanoate (R02272, EC 5.4.3.8). Catalysed by glutamate-1-semialdehyde 2,1-aminomutase: hemL (NCTC12856_00728).
(3) 5-Aminolevulinate <=> Porphobilinogen. 2 5-Aminolevulinate <=> Porphobilinogen + 2 H2O (R00036, EC 4.2.1.24). Catalysed by porphobilinogen synthase: hemB (NCTC12856_00729).
(4) Porphobilinogen <=> Hydroxymethylbilane. 4 Porphobilinogen + H2O <=> Hydroxymethylbilane + 4 Ammonia (R00084, EC 2.5.1.61). Catalysed by hydroxymethylbilane synthase: hemC (NCTC12856_00731).
(5) Hydroxymethylbilane <=> Uroporphyrinogen III. Hydroxymethylbilane <=> Uroporphyrinogen III + H2O (R03165, EC 4.2.1.75). Catalysed by uroporphyrinogen-III synthase: NCTC12856_00730, NCTC12856_00954; uroporphyrinogen III methyltransferase / synthase: cysG (NCTC12856_01943).
(6) Uroporphyrinogen III <=> Precorrin 2. 2 S-Adenosyl-L-methionine + Uroporphyrinogen III <=> 2 S-Adenosyl-L-homocysteine + Precorrin 2 (R03194, EC 2.1.1.107). Catalysed by uroporphyrin-III C-methyltransferase / precorrin-2 dehydrogenase / sirohydrochlorin ferrochelatase: nikO (NCTC12856_01944); uroporphyrinogen III methyltransferase / synthase: cysG.
(7) Precorrin 2 <=> Sirohydrochlorin. Precorrin 2 + NAD+ <=> Sirohydrochlorin + NADH + H+ (R03947, EC 1.3.1.76). Catalysed by uroporphyrin-III C-methyltransferase / precorrin-2 dehydrogenase / sirohydrochlorin ferrochelatase: nikO.
(8) Sirohydrochlorin <=> Siroheme. Siroheme + 2 H+ <=> Fe2+ + Sirohydrochlorin (R02864, EC 4.99.1.4). Catalysed by uroporphyrin-III C-methyltransferase / precorrin-2 dehydrogenase / sirohydrochlorin ferrochelatase: nikO.

## Lycopene biosynthesis, geranylgeranyl-PP => lycopene (module M00097, complete in this genome)
(1) Geranylgeranyl diphosphate <=> Prephytoene diphosphate. 2 Geranylgeranyl diphosphate <=> Diphosphate + Prephytoene diphosphate (R02065, EC 2.5.1.32). Catalysed by 15-cis-phytoene synthase: crtM (NCTC12856_01441).
(2) Prephytoene diphosphate <=> 15-cis-Phytoene. Prephytoene diphosphate <=> Diphosphate + 15-cis-Phytoene (R04218, EC 2.5.1.32). Catalysed by 15-cis-phytoene synthase: crtM.
(3) 15-cis-Phytoene <=> 15,9'-dicis-Phytofluene. Reaction R09653. No gene is listed for this step.
(4) 15,9'-dicis-Phytofluene <=> 9,15,9'-tricis-zeta-Carotene. Reaction R09654. No gene is listed for this step.
(5) 9,15,9'-tricis-zeta-Carotene <=> 9,9'-dicis-zeta-Carotene. Reaction R09655. No gene is listed for this step.
(6) 9,9'-dicis-zeta-Carotene <=> 7,9,9'-tricis-Neurosporene. Reaction R09656. No gene is listed for this step.
(7) 7,9,9'-tricis-Neurosporene <=> 7,9,7',9'-tetracis-Lycopene. Reaction R09658. No gene is listed for this step.
(8) 7,9,7',9'-tetracis-Lycopene <=> Lycopene. Reaction R07512. No gene is listed for this step.
(9) From the product of step 2: 15-cis-Phytoene <=> all-trans-Phytofluene. 15-cis-Phytoene + Acceptor <=> all-trans-Phytofluene + Reduced acceptor (R09692, EC 1.3.99.28, 1.3.99.29, 1.3.99.31). Catalysed by phytoene desaturase: crtN (NCTC12856_01447).
(10) all-trans-Phytofluene <=> all-trans-zeta-Carotene. all-trans-Phytofluene + Acceptor <=> all-trans-zeta-Carotene + Reduced acceptor (R04787, EC 1.3.99.28, 1.3.99.29, 1.3.99.31). Catalysed by phytoene desaturase: crtN.
(11) all-trans-zeta-Carotene <=> all-trans-Neurosporene. all-trans-zeta-Carotene + Reduced acceptor + Oxygen <=> all-trans-Neurosporene + 2 H2O + Acceptor (R04798, EC 1.3.99.26, 1.3.99.28, 1.3.99.31). Catalysed by phytoene desaturase: crtN.
(12) all-trans-Neurosporene <=> Lycopene. all-trans-Neurosporene + Reduced acceptor + Oxygen <=> Lycopene + Acceptor + 2 H2O (R04800, EC 1.3.99.26, 1.3.99.31). Catalysed by phytoene desaturase: crtN.

## Pantothenate biosynthesis, valine/L-aspartate => pantothenate (module M00119, complete in this genome)
(1) L-Valine <=> 3-Methyl-2-oxobutanoic acid. L-Valine + 2-Oxoglutarate <=> 3-Methyl-2-oxobutanoic acid + L-Glutamate (R01214, EC 2.6.1.42). Catalysed by branched-chain amino acid aminotransferase: ilvE (NCTC12856_00686).
(2) 3-Methyl-2-oxobutanoic acid <=> 2-Dehydropantoate. 5,10-Methylenetetrahydrofolate + 3-Methyl-2-oxobutanoic acid + H2O <=> Tetrahydrofolate + 2-Dehydropantoate (R01226, EC 2.1.2.11). Catalysed by 3-methyl-2-oxobutanoate hydroxymethyltransferase: panB (NCTC12856_01299).
(3) 2-Dehydropantoate <=> (R)-Pantoate. (R)-Pantoate + NADP+ <=> 2-Dehydropantoate + NADPH + H+ (R02472, EC 1.1.1.169). Catalysed by 2-dehydropantoate 2-reductase: NCTC12856_01795.
(4) New starting compound: L-Aspartate <=> beta-Alanine. L-Aspartate <=> beta-Alanine + CO2 (R00489, EC 4.1.1.11). Catalysed by aspartate 1-decarboxylase: panD (NCTC12856_00108).
(5) (R)-Pantoate + beta-Alanine <=> Pantothenate. ATP + (R)-Pantoate + beta-Alanine <=> AMP + Diphosphate + Pantothenate (R02473, EC 6.3.2.1). Catalysed by pantoate--beta-alanine ligase: panC (NCTC12856_00645).

## dTDP-L-Rha biosynthesis, Glc-1P => dTDP-L-Rha (module M00793, complete in this genome)
(1) D-Glucose 1-phosphate <=> dTDP-glucose. dTTP + D-Glucose 1-phosphate <=> Diphosphate + dTDP-glucose (R02328, EC 2.7.7.24). Catalysed by glucose-1-phosphate thymidylyltransferase: rmlA (NCTC12856_00332).
(2) dTDP-glucose <=> dTDP-4-oxo-6-deoxy-D-glucose. dTDP-glucose <=> dTDP-4-oxo-6-deoxy-D-glucose + H2O (R06513, EC 4.2.1.46). Catalysed by dTDP-glucose 4,6-dehydratase: rfbB_1 (NCTC12856_00738).
(3) dTDP-4-oxo-6-deoxy-D-glucose <=> dTDP-4-dehydro-beta-L-rhamnose (R06514, EC 5.1.3.13). Catalysed by dTDP-4-dehydrorhamnose 3,5-epimerase: rfbC (NCTC12856_01800).
(4) dTDP-4-dehydro-beta-L-rhamnose <=> dTDP-L-rhamnose. dTDP-L-rhamnose + NADP+ <=> dTDP-4-dehydro-beta-L-rhamnose + NADPH + H+ (R02777, EC 1.1.1.133). Catalysed by dTDP-4-dehydrorhamnose reductase: rmlD_1 (NCTC12856_00625).

## C10-C20 isoprenoid biosynthesis, bacteria (module M00364, complete in this genome)
(1) Dimethylallyl diphosphate + Isopentenyl diphosphate <=> Geranyl diphosphate. Dimethylallyl diphosphate + Isopentenyl diphosphate <=> Diphosphate + Geranyl diphosphate (R01658, EC 2.5.1.1). Catalysed by geranylgeranyl diphosphate synthase, type II: NCTC12856_00030.
(2) Geranyl diphosphate + Isopentenyl diphosphate <=> trans,trans-Farnesyl diphosphate. Geranyl diphosphate + Isopentenyl diphosphate <=> Diphosphate + trans,trans-Farnesyl diphosphate (R02003, EC 2.5.1.10). Catalysed by geranylgeranyl diphosphate synthase, type II: NCTC12856_00030.
(3) trans,trans-Farnesyl diphosphate + Isopentenyl diphosphate <=> Geranylgeranyl diphosphate. trans,trans-Farnesyl diphosphate + Isopentenyl diphosphate <=> Diphosphate + Geranylgeranyl diphosphate (R02061, EC 2.5.1.29). Catalysed by geranylgeranyl diphosphate synthase, type II: NCTC12856_00030.

## Heme biosynthesis, plants and bacteria, glutamate => heme (module M00121, partly present)
(1) L-Glutamate <=> L-Glutamyl-tRNA(Glu). Reaction R05578. No gene is listed for this step.
(2) L-Glutamyl-tRNA(Glu) <=> (S)-4-Amino-5-oxopentanoate. Reaction R04109 (hemA), as in step 1 of module M00846.
(3) (S)-4-Amino-5-oxopentanoate <=> 5-Aminolevulinate. Reaction R02272 (hemL), as in step 2 of module M00846.
(4) 5-Aminolevulinate <=> Porphobilinogen. Reaction R00036 (hemB), as in step 3 of module M00846.
(5) Porphobilinogen <=> Hydroxymethylbilane. Reaction R00084 (hemC), as in step 4 of module M00846.
(6) Hydroxymethylbilane <=> Uroporphyrinogen III. Reaction R03165 (NCTC12856_00730, NCTC12856_00954, cysG), as in step 5 of module M00846.
(7) Uroporphyrinogen III <=> Coproporphyrinogen III. Uroporphyrinogen III <=> Coproporphyrinogen III + 4 CO2 (R03197, EC 4.1.1.37). Catalysed by uroporphyrinogen decarboxylase: hemE (NCTC12856_01670).
(8) Coproporphyrinogen III <=> Protoporphyrinogen IX. Coproporphyrinogen III + 2 S-Adenosyl-L-methionine <=> Protoporphyrinogen IX + 2 CO2 + 2 L-Methionine + 2 5'-Deoxyadenosine (R06895, EC 1.3.98.3). Catalysed by oxygen-independent coproporphyrinogen III oxidase: hemN_1 (NCTC12856_00327).
(9) Protoporphyrinogen IX <=> Protoporphyrin. Protoporphyrinogen IX + 3 Oxygen <=> Protoporphyrin + 3 Hydrogen peroxide (R03222, EC 1.3.3.4). Catalysed by protoporphyrinogen/coproporphyrinogen III oxidase: hemY (NCTC12856_00660).
(10) Protoporphyrin <=> Heme. Protoporphyrin + Fe2+ <=> Heme + 2 H+ (R00310, EC 4.98.1.1). Catalysed by protoporphyrin/coproporphyrin ferrochelatase: hemH (NCTC12856_01294).

## Lysine biosynthesis, DAP aminotransferase pathway, aspartate => lysine (module M00527, partly present)
(1) L-Aspartate <=> 4-Phospho-L-aspartate. ATP + L-Aspartate <=> ADP + 4-Phospho-L-aspartate (R00480, EC 2.7.2.4). Catalysed by aspartate kinase: lysC (NCTC12856_00540); bifunctional aspartokinase / homoserine dehydrogenase 1: thrA (NCTC12856_00350).
(2) 4-Phospho-L-aspartate <=> L-Aspartate 4-semialdehyde. L-Aspartate 4-semialdehyde + Orthophosphate + NADP+ <=> 4-Phospho-L-aspartate + NADPH + H+ (R02291, EC 1.2.1.11). Catalysed by aspartate-semialdehyde dehydrogenase: asd (NCTC12856_01568).
(3) L-Aspartate 4-semialdehyde <=> (2S,4S)-4-Hydroxy-2,3,4,5-tetrahydrodipicolinate. L-Aspartate 4-semialdehyde + Pyruvate <=> (2S,4S)-4-Hydroxy-2,3,4,5-tetrahydrodipicolinate + H2O (R10147, EC 4.3.3.7). Catalysed by 4-hydroxy-tetrahydrodipicolinate synthase: dapA (NCTC12856_01496).
(4) (2S,4S)-4-Hydroxy-2,3,4,5-tetrahydrodipicolinate <=> 2,3,4,5-Tetrahydrodipicolinate. 2,3,4,5-Tetrahydrodipicolinate + NAD+ + H2O <=> (2S,4S)-4-Hydroxy-2,3,4,5-tetrahydrodipicolinate + NADH + H+ (R04198, EC 1.17.1.8). Catalysed by 4-hydroxy-tetrahydrodipicolinate reductase: dapB (NCTC12856_01799). Alternatively: 2,3,4,5-Tetrahydrodipicolinate + NADP+ + H2O <=> (2S,4S)-4-Hydroxy-2,3,4,5-tetrahydrodipicolinate + NADPH + H+ (R04199, EC 1.17.1.8). Catalysed by 4-hydroxy-tetrahydrodipicolinate reductase: dapB.
(5) 2,3,4,5-Tetrahydrodipicolinate <=> LL-2,6-Diaminoheptanedioate. Reaction R07613. No gene is listed for this step.
(6) LL-2,6-Diaminoheptanedioate <=> meso-2,6-Diaminoheptanedioate. Reaction R02735. No gene is listed for this step.
(7) meso-2,6-Diaminoheptanedioate <=> L-Lysine. Reaction R00451. No gene is listed for this step.

## Shikimate pathway, phosphoenolpyruvate + erythrose-4P => chorismate (module M00022, partly present)
(1) Phosphoenolpyruvate + D-Erythrose 4-phosphate <=> 2-Dehydro-3-deoxy-D-arabino-heptonate 7-phosphate. Reaction R01826. No gene is listed for this step.
(2) 2-Dehydro-3-deoxy-D-arabino-heptonate 7-phosphate <=> 3-Dehydroquinate. 2-Dehydro-3-deoxy-D-arabino-heptonate 7-phosphate <=> 3-Dehydroquinate + Orthophosphate (R03083, EC 4.2.3.4). Catalysed by 3-dehydroquinate synthase: aroB (NCTC12856_01405).
(3) 3-Dehydroquinate <=> 3-Dehydroshikimate. 3-Dehydroquinate <=> 3-Dehydroshikimate + H2O (R03084, EC 4.2.1.10). Catalysed by 3-dehydroquinate dehydratase II: yqhS (NCTC12856_00599).
(4) 3-Dehydroshikimate <=> Shikimate. Reaction R02413. No gene is listed for this step.
(5) Shikimate <=> Shikimate 3-phosphate. ATP + Shikimate <=> ADP + Shikimate 3-phosphate (R02412, EC 2.7.1.71). Catalysed by shikimate kinase: aroK (NCTC12856_01963).
(6) Shikimate 3-phosphate <=> 5-O-(1-Carboxyvinyl)-3-phosphoshikimate. Phosphoenolpyruvate + Shikimate 3-phosphate <=> Orthophosphate + 5-O-(1-Carboxyvinyl)-3-phosphoshikimate (R03460, EC 2.5.1.19). Catalysed by 3-phosphoshikimate 1-carboxyvinyltransferase: aroA (NCTC12856_01537).
(7) 5-O-(1-Carboxyvinyl)-3-phosphoshikimate <=> Chorismate. 5-O-(1-Carboxyvinyl)-3-phosphoshikimate <=> Chorismate + Orthophosphate (R01714, EC 4.2.3.5). Catalysed by chorismate synthase: aroC (NCTC12856_01020).

## Threonine biosynthesis, aspartate => homoserine => threonine (module M00018, partly present)
(1) L-Aspartate <=> 4-Phospho-L-aspartate. Reaction R00480 (lysC, thrA), as in step 1 of module M00527.
(2) 4-Phospho-L-aspartate <=> L-Aspartate 4-semialdehyde. Reaction R02291 (asd), as in step 2 of module M00527.
(3) L-Aspartate 4-semialdehyde <=> L-Homoserine. L-Homoserine + NAD+ <=> L-Aspartate 4-semialdehyde + NADH + H+ (R01773, EC 1.1.1.3). Catalysed by bifunctional aspartokinase / homoserine dehydrogenase 1: thrA. Alternatively: L-Homoserine + NADP+ <=> L-Aspartate 4-semialdehyde + NADPH + H+ (R01775, EC 1.1.1.3). Catalysed by bifunctional aspartokinase / homoserine dehydrogenase 1: thrA.
(4) L-Homoserine <=> O-Phospho-L-homoserine. Reaction R01771. No gene is listed for this step.
(5) O-Phospho-L-homoserine <=> L-Threonine. Reaction R01466. No gene is listed for this step.

## Further reactions
Acetyl-CoA <=> Acetoacetyl-CoA. 2 Acetyl-CoA <=> CoA + Acetoacetyl-CoA (R00238, EC 2.3.1.9). Catalysed by acetyl-CoA C-acetyltransferase: thlA (NCTC12856_01011).
(S)-3-Methyl-2-oxopentanoic acid <=> L-Isoleucine. L-Isoleucine + 2-Oxoglutarate <=> (S)-3-Methyl-2-oxopentanoic acid + L-Glutamate (R02199, EC 2.6.1.42). Catalysed by branched-chain amino acid aminotransferase: ilvE.
Phosphoribosyl-AMP <=> 5-(5-Phospho-D-ribosylaminoformimino)-1-(5-phosphoribosyl)-imidazole-4-carboxamide. Phosphoribosyl-AMP + H2O <=> 5-(5-Phospho-D-ribosylaminoformimino)-1-(5-phosphoribosyl)-imidazole-4-carboxamide (R04037, EC 3.5.4.19). Catalysed by phosphoribosyl-AMP cyclohydrolase: NCTC12856_01138.
Hydrogen peroxide <=> Oxygen. 2 Hydrogen peroxide <=> Oxygen + 2 H2O (R00009, EC 1.11.1.6). Catalysed by catalase: katA (NCTC12856_01314).
Glycine <=> L-Serine. 5,10-Methylenetetrahydrofolate + Glycine + H2O <=> Tetrahydrofolate + L-Serine (R00945, EC 2.1.2.1). Catalysed by glycine hydroxymethyltransferase: glyA (NCTC12856_01313).
Glycine <=> Ammonia. Glycine + Tetrahydrofolate + NAD+ <=> 5,10-Methylenetetrahydrofolate + Ammonia + CO2 + NADH + H+ (R01221, EC 1.4.1.27). Catalysed by glycine cleavage system P protein (glycine dehydrogenase): gcvP (NCTC12856_00639); dihydrolipoyl dehydrogenase: lpd (NCTC12856_00578); glycine cleavage system T protein (aminomethyltransferase): gcvT (NCTC12856_00191); glycine cleavage system H protein: gcvH (NCTC12856_01807).
1,4-Dihydroxy-2-naphthoate + all-trans-Polyprenyl diphosphate <=> Demethylmenaquinol. all-trans-Polyprenyl diphosphate + 1,4-Dihydroxy-2-naphthoate <=> Demethylmenaquinol + Diphosphate + CO2 (R10757, EC 2.5.1.74). Catalysed by 1,4-dihydroxy-2-naphthoate polyprenyltransferase: menA (NCTC12856_00541).
Demethylmenaquinol <=> Menaquinol. Demethylmenaquinol + S-Adenosyl-L-methionine <=> Menaquinol + S-Adenosyl-L-homocysteine (R09736, EC 2.1.1.163). Catalysed by demethylmenaquinone methyltransferase / 2-methoxy-6-polyprenyl-1,4-benzoquinol methylase: ubiE (NCTC12856_01727).
2-Methoxy-6-all-trans-polyprenyl-1,4-benzoquinol <=> 5-Methoxy-2-methyl-3-(all-trans-polyprenyl)benzene-1,4-diol. S-Adenosyl-L-methionine + 2-Methoxy-6-all-trans-polyprenyl-1,4-benzoquinol <=> S-Adenosyl-L-homocysteine + 5-Methoxy-2-methyl-3-(all-trans-polyprenyl)benzene-1,4-diol (R09737, EC 2.1.1.201). Catalysed by demethylmenaquinone methyltransferase / 2-methoxy-6-polyprenyl-1,4-benzoquinol methylase: ubiE.
D-Fructose 6-phosphate <=> D-Mannose 6-phosphate. D-Mannose 6-phosphate <=> D-Fructose 6-phosphate (R00772, EC 5.3.1.8). Catalysed by mannose-6-phosphate isomerase: yvyI (NCTC12856_00389).
D-Mannose 6-phosphate <=> D-Mannose 1-phosphate (R01818, EC 5.4.2.8). Catalysed by phosphomannomutase: algC (NCTC12856_00193).
D-Mannose 1-phosphate <=> GDP-mannose. GTP + D-Mannose 1-phosphate <=> Diphosphate + GDP-mannose (R00885, EC 2.7.7.13). Catalysed by mannose-1-phosphate guanylyltransferase: manC1 (NCTC12856_01131), algA (NCTC12856_02098).
Anthraniloyl-CoA <=> 2-Methylquinolin-4-ol. Anthraniloyl-CoA + 2 Malonyl-CoA <=> 2-Methylquinolin-4-ol + 3 CO2 + 3 CoA (R12049, EC 2.3.1.-). Catalysed by acyl carrier protein: acpP (NCTC12856_01926).
L-Methionine <=> S-Adenosyl-L-methionine. Orthophosphate + Diphosphate + S-Adenosyl-L-methionine <=> ATP + L-Methionine + H2O (R00177, EC 2.5.1.6). Catalysed by S-adenosylmethionine synthetase: metK (NCTC12856_00404).
(S)-Malate <=> Oxaloacetate. (S)-Malate + NAD+ <=> Oxaloacetate + NADH + H+ (R00342, EC 1.1.1.37). Catalysed by malate dehydrogenase: mdh (NCTC12856_00676), ldhB (NCTC12856_00815).
ADP-glucose <=> Amylose. ADP-glucose + Amylose <=> ADP + Amylose (R02421, EC 2.4.1.21). Catalysed by starch synthase: glgA2 (NCTC12856_01952).
Amylose <=> Starch (R02110, EC 2.4.1.18). Catalysed by 1,4-alpha-glucan branching enzyme: glgB (NCTC12856_00390).
L-Serine <=> O-Acetyl-L-serine. L-Serine + Acetyl-CoA <=> O-Acetyl-L-serine + CoA (R00586, EC 2.3.1.30). Catalysed by serine O-acetyltransferase: cysE (NCTC12856_02053).
L-Glutamine <=> Carbamoyl phosphate. 2 ATP + L-Glutamine + HCO3- + H2O <=> 2 ADP + Orthophosphate + L-Glutamate + Carbamoyl phosphate (R00575, EC 6.3.5.5). Catalysed by carbamoyl-phosphate synthase large subunit: carB_1 (NCTC12856_00302); carbamoyl-phosphate synthase small subunit: carA (NCTC12856_00301).
Chorismate <=> Prephenate (R01715, EC 5.4.99.5). Catalysed by chorismate mutase: aroF (NCTC12856_00700).
trans,trans-Farnesyl diphosphate <=> di-trans,poly-cis-Undecaprenyl diphosphate. trans,trans-Farnesyl diphosphate + 8 Isopentenyl diphosphate <=> di-trans,poly-cis-Undecaprenyl diphosphate + 8 Diphosphate (R06447, EC 2.5.1.31). Catalysed by undecaprenyl diphosphate synthase: uppS (NCTC12856_01303).
